Automatically generated from KEGG database (eljungqvist/eciGEL): Lysine degradation
Organism: an organism or community that the file does not name
10 reactions and 4 genes.

reaction | equation | compartment | EC | gene rule | PMID
5-aminopentanamide amidohydrolase | H2O + 5-Aminopentanamide => Ammonia + H+ + 5-Aminopentanoate | cytosol | 3.5.1.30 | IB49_15035 | -
5-aminopentanoate:2-oxoglutarate aminotransferase | 2-Oxoglutarate + 5-Aminopentanoate => L-Glutamate + 5-Oxopentanoate | cytosol | 2.6.1.48 | IB49_11235 | -
5-aminopentanoate:2-oxoglutarate aminotransferase (reversible) | L-Glutamate + 5-Oxopentanoate => 2-Oxoglutarate + 5-Aminopentanoate | cytosol | 2.6.1.48 | IB49_11235 | -
cadaverine:2-oxoglutarate aminotransferase | 2-Oxoglutarate + Cadaverine => L-Glutamate + 5-Aminopentanal | cytosol | 2.6.1.82 | IB49_11235 | -
cadaverine:2-oxoglutarate aminotransferase (reversible) | L-Glutamate + 5-Aminopentanal => 2-Oxoglutarate + Cadaverine | cytosol | 2.6.1.82 | IB49_11235 | -
5-aminopentanal:NAD+ 1-oxidoreductase | H2O + NAD+ + 5-Aminopentanal => NADH + 2 H+ + 5-Aminopentanoate | cytosol | 1.2.1.19 | IB49_05715 | -
glutarate-semialdehyde:NAD+ oxidoreductase | H2O + NAD+ + 5-Oxopentanoate => NADH + 2 H+ + Glutarate | cytosol | 1.2.1.20 | IB49_05715 | -
4-Trimethylammoniobutanal:NAD+ 1-oxidoreductase; | H2O + NAD+ + 4-Trimethylammoniobutanal => NADH + 2 H+ + 4-Trimethylammoniobutanoate | cytosol | 1.2.1.3, 1.2.1.47 | IB49_05715 | -
Butanoyl-CoA:acetoacetate CoA-transferase | Butanoyl-CoA + Acetoacetate => Butanoic acid + Acetoacetyl-CoA | cytosol | 2.8.3.9 | IB49_01875 | -
Butanoyl-CoA:acetoacetate CoA-transferase (reversible) | Butanoic acid + Acetoacetyl-CoA => Butanoyl-CoA + Acetoacetate | cytosol | 2.8.3.9 | IB49_01875 | -

Genes: IB49_01875, IB49_15035, IB49_11235, IB49_05715